Cardiolipin Biosynthesis CL(i-12:0/i-14:0/i-24:0/i-22:0) (SMP0052030, PW052938)

Organism: Homo sapiens
Category: Metabolite Pathway / Disease

Summary:
Cardiolipin (CL) is an important component of the inner mitochondrial membrane where it constitutes about 20% of the total lipid composition. It is essential for the optimal function of numerous enzymes that are involved in mitochondrial energy metabolism. (Wikipedia) Cardiolipin biosynthesis occurs mainly in the mitochondria, but there also exists an alternative synthesis route for CDP-diacylglycerol that takes place in the endoplasmic reticulum. This second route may supplement this pathway. All membrane-localized enzymes are coloured dark green in the image. First, dihydroxyacetone phosphate (or glycerone phosphate) from glycolysis is used by the cytosolic enzyme glycerol-3-phosphate dehydrogenase [NAD(+)] to synthesize sn-glycerol 3-phosphate. Second, the mitochondrial outer membrane enzyme glycerol-3-phosphate acyltransferase esterifies an acyl-group to the sn-1 position of sn-glycerol 3-phosphate to form 1-acyl-sn-glycerol 3-phosphate (lysophosphatidic acid or LPA). Third, the enzyme 1-acyl-sn-glycerol-3-phosphate acyltransferase converts LPA into phosphatidic acid (PA or 1,2-diacyl-sn-glycerol 3-phosphate) by esterifying an acyl-group to the sn-2 position of the glycerol backbone. PA is then transferred to the inner mitochondrial membrane to continue cardiolipin synthesis. Fourth, magnesium-dependent phosphatidate cytidylyltransferase catalyzes the conversion of PA into CDP-diacylglycerol. Fifth, CDP-diacylglycerol--glycerol-3-phosphate 3-phosphatidyltransferase synthesizes phosphatidylglycerophosphate (PGP). Sixth, phosphatidylglycerophosphatase and protein-tyrosine phosphatase dephosphorylates PGP to form phosphatidylglycerol (PG). Last, cardiolipin synthase catalyzes the synthesis of cardiolipin by transferring a phosphatidyl group from a second CDP-diacylglycerol to PG. It requires a divalent metal cation cofactor. Newly synthesized cardiolipins undergo remodeling, a process carried out by the enzyme tafazzin. A mutated tafazzin gene disrupts this post-synthetic remodeling and causes Barth syndrome (BTHS), an X-linked human disease (PMID: 16973164). BTHS patients seem to lack acyl specificity and consequently, many potential cardiolipin species can exist (PMID: 16226238).

Proteins:
Phosphatidate cytidylyltransferase 2 (CDS2, O95674); Cardiolipin synthase (CRLS1, Q9UJA2); CDP-diacylglycerol--glycerol-3-phosphate 3-phosphatidyltransferase, mitochondrial (PGS1, Q32NB8); Glycerol-3-phosphate acyltransferase 1, mitochondrial (GPAM, Q9HCL2); Glycerol-3-phosphate dehydrogenase [NAD(+)], cytoplasmic (GPD1, P21695); Phosphatidylglycerophosphatase and protein-tyrosine phosphatase 1 (PTPMT1, Q8WUK0); 1-acyl-sn-glycerol-3-phosphate acyltransferase epsilon (AGPAT5, Q9NUQ2)

Metabolites:
CDP-DG(i-12:0/i-14:0); CDP-DG(i-24:0/i-22:0); CL(i-12:0/i-14:0/i-24:0/i-22:0); Coenzyme A; Cytidine monophosphate; Cytidine triphosphate; Dihydroxyacetone phosphate; Glycerol 3-phosphate; Hydrogen Ion; Isododecanoyl-CoA; Isotetradecanoyl-CoA; LPA(i-12:0/0:0); NAD; NADH; PA(i-12:0/i-14:0); PG(i-12:0/i-14:0); PGP(i-12:0/i-14:0); Phosphate; Pyrophosphate; Water

Steps:
1. NADH + Dihydroxyacetone phosphate + Hydrogen Ion => NAD + Glycerol 3-phosphate; catalysed by Glycerol-3-phosphate dehydrogenase [NAD(+)], cytoplasmic (GPD1)
2. Isododecanoyl-CoA + Glycerol 3-phosphate => Coenzyme A + LPA(i-12:0/0:0); catalysed by Glycerol-3-phosphate acyltransferase 1, mitochondrial (GPAM)
3. LPA(i-12:0/0:0) + Isotetradecanoyl-CoA => Coenzyme A + PA(i-12:0/i-14:0); catalysed by 1-acyl-sn-glycerol-3-phosphate acyltransferase epsilon (AGPAT5)
4. PA(i-12:0/i-14:0) + Cytidine triphosphate => Pyrophosphate + CDP-DG(i-12:0/i-14:0); catalysed by Phosphatidate cytidylyltransferase 2 (CDS2); EC 2.7.7.41
5. Glycerol 3-phosphate + CDP-DG(i-12:0/i-14:0) => Cytidine monophosphate + PGP(i-12:0/i-14:0); catalysed by CDP-diacylglycerol--glycerol-3-phosphate 3-phosphatidyltransferase, mitochondrial (PGS1); EC 2.7.8.5
6. PGP(i-12:0/i-14:0) + Water => PG(i-12:0/i-14:0) + Phosphate; catalysed by Phosphatidylglycerophosphatase and protein-tyrosine phosphatase 1 (PTPMT1)
7. CDP-DG(i-24:0/i-22:0) + PG(i-12:0/i-14:0) => Cytidine monophosphate + CL(i-12:0/i-14:0/i-24:0/i-22:0); catalysed by Cardiolipin synthase (CRLS1)

Linked pathways:
Glycolysis via Dihydroxyacetone phosphate

References:
PMID 16678169, PMID 21173190, PMID 22409430, PMID 18238778, PMID 16460752, PMID 24549054, PMID 7772607, PMID 14702039, PMID 17974005